Lactobacillus pobuzihii strain NBRC 103219 (Tjmoutinho/Lactobacillus): Pentose phosphate pathway
Organism: Ligilactobacillus pobuzihii
16 reactions and 21 genes.
The model file names no subsystems; reactions are grouped by the subsystem or pathway that their identifiers have in BiGG, VMH, KEGG or MetaCyc, so a group may be only a fragment of its pathway.

1. ATP:D-ribose 5-phosphotransferase (rxn00772_c), EC 2.7.1.15
   ATP + D-Ribose <=> ADP + H+ + ribose-5-phosphate  (cytosol)
   Genes: 449659_._4_._peg_._1362 or 449659_._4_._peg_._1602

2. ATP:D-ribose-5-phosphate diphosphotransferase (rxn00770_c), EC 2.7.6.1
   ATP + ribose-5-phosphate <=> AMP + H+ + PRPP  (cytosol)
   Genes: 449659_._4_._peg_._1484 or 449659_._4_._peg_._462

3. D-Ribose 1,5-phosphomutase (rxn00778_c), EC 5.4.2.2, 5.4.2.7
   Ribose 1-phosphate <=> ribose-5-phosphate  (cytosol)
   Genes: 449659_._4_._peg_._1600 or 449659_._4_._peg_._952

4. ATP:2-dehydro-3-deoxy-D-gluconate 6-phosphotransferase (rxn01123_c), EC 2.7.1.178, 2.7.1.45
   ATP + 2-keto-3-deoxygluconate <=> ADP + H+ + 2-Keto-3-deoxy-6-phosphogluconate  (cytosol)
   Genes: 449659_._4_._peg_._1321 or 449659_._4_._peg_._1365

5. 2-dehydro-3-deoxy-D-gluconate-6-phosphate D-glyceraldehyde-3-phosphate-lyase (rxn03884_c), EC 4.1.2.-, 4.1.2.14
   2-Keto-3-deoxy-6-phosphogluconate <=> Pyruvate + Glyceraldehyde3-phosphate  (cytosol)
   Genes: 449659_._4_._peg_._2050 and 449659_._4_._peg_._2050

6. sedoheptulose-7-phosphate:D-glyceraldehyde-3-phosphate glyceronetransferase (rxn01333_c), EC 2.2.1.2
   Glyceraldehyde3-phosphate + Sedoheptulose7-phosphate <=> D-fructose-6-phosphate + D-Erythrose4-phosphate  (cytosol)
   Genes: 449659_._4_._peg_._1411

7. 2-deoxy-D-ribose-5-phosphate acetaldehyde-lyase (D-glyceraldehyde-3-phosphate-forming) (rxn00784_c), EC 4.1.2.4
   deoxyribose-5-phosphate <=> Acetaldehyde + Glyceraldehyde3-phosphate  (cytosol)
   Genes: 449659_._4_._peg_._1071 or 449659_._4_._peg_._1603

8. ATP:(R)-glycerate 2-phosphotransferase (rxn08647_c), EC 2.7.1.-, 2.7.1.165, 2.7.1.31
   ATP + Glycerate <=> ADP + H+ + 2-Phospho-D-glycerate  (cytosol)
   Genes: 449659_._4_._peg_._2068

9. 2-Deoxy-D-ribose 1-phosphate 1,5-phosphomutase (rxn01986_c), EC 5.4.2.7
   deoxyribose-1-phosphate <=> deoxyribose-5-phosphate  (cytosol)
   Genes: 449659_._4_._peg_._1600

10. Deoxyribokinase (rxn01987_c), EC 2.7.1.15
   ADP + H+ + deoxyribose-5-phosphate <=> ATP + Thyminose  (cytosol)
   Genes: 449659_._4_._peg_._1362 or 449659_._4_._peg_._1602

11. ATP:D-Gluconate 6-phosphotransferase (rxn01275_c), EC 2.7.1.12
   ATP + GLCN <=> ADP + H+ + 6-Phospho-D-gluconate  (cytosol)
   Genes: 449659_._4_._peg_._1906 or 449659_._4_._peg_._1906

12. 6-Phospho-D-gluconate:NADP+ 2-oxidoreductase (decarboxylating) (rxn01115_c), EC 1.1.1.351, 1.1.1.44
   NADP + 6-Phospho-D-gluconate => NADPH + CO2 + D-Ribulose5-phosphate  (cytosol)
   Genes: 449659_._4_._peg_._1309 or 449659_._4_._peg_._1907

13. D-Ribulose-5-phosphate 3-epimerase (rxn01116_c), EC 5.1.3.1
   D-Ribulose5-phosphate <=> D-Xylulose5-phosphate  (cytosol)
   Genes: 449659_._4_._peg_._1458 or 449659_._4_._peg_._55

14. D-Xylulose 5-phosphate D-glyceraldehyde-3-phosphate-lyase (adding phosphate; acetyl-phosphate-forming) (rxn01187_c), EC 4.1.2.22, 4.1.2.9
   Phosphate + D-Xylulose5-phosphate => H2O + Glyceraldehyde3-phosphate + Acetylphosphate  (cytosol)
   Genes: 449659_._4_._peg_._1021

15. beta-D-Glucose-6-phosphate:NADP+ 1-oxoreductase (rxn01975_c), EC 1.1.1.49
   NADP + beta-D-Glucose 6-phosphate <=> NADPH + H+ + 6-phospho-D-glucono-1-5-lactone  (cytosol)
   Genes: 449659_._4_._peg_._758

16. 6-Phospho-D-glucono-1,5-lactone lactonohydrolase (rxn01476_c), EC 3.1.1.31
   H2O + 6-phospho-D-glucono-1-5-lactone => H+ + 6-Phospho-D-gluconate  (cytosol)
   Genes: 449659_._4_._peg_._795

Genes: 449659_._4_._peg_._2050, 449659_._4_._peg_._1362, 449659_._4_._peg_._1602, 449659_._4_._peg_._1321, 449659_._4_._peg_._1365, 449659_._4_._peg_._1458, 449659_._4_._peg_._55, 449659_._4_._peg_._2068, 449659_._4_._peg_._795, 449659_._4_._peg_._1411, 449659_._4_._peg_._1600, 449659_._4_._peg_._1071, 449659_._4_._peg_._1603, 449659_._4_._peg_._1484, 449659_._4_._peg_._462, 449659_._4_._peg_._1309, 449659_._4_._peg_._1907, 449659_._4_._peg_._1021, 449659_._4_._peg_._1906, 449659_._4_._peg_._758, 449659_._4_._peg_._952